Staphylococcus aureus subsp. aureus Mu3 SEED model (ModelSEED/ProjectNotebooks): Common Pathway For Synthesis of Aromatic Compounds (DAHP synthase to chorismate)
Organism: Staphylococcus aureus subsp. aureus Mu3
7 reactions and 7 genes.

1. Phosphoenolpyruvate:D-erythrose-4-phosphate, EC 2.5.1.54
   H2O + Phosphoenolpyruvate + D-Erythrose4-phosphate -> Phosphate + H+ + DAHP  (cytosol)
   Genes: peg.1604

2. 2-Dehydro-3-deoxy-D-arabino-heptonate 7-phosphate phosphate-lyase, EC 4.2.3.4
   DAHP -> Phosphate + H+ + 5-Dehydroquinate  (cytosol)
   Genes: peg.1351

3. 3-Dehydroquinate hydro-lyase, EC 4.2.1.10
   5-Dehydroquinate -> H2O + 3-Dehydroshikimate  (cytosol)
   Genes: peg.771

4. Shikimate:NADP+ 5-oxidoreductase, EC 1.1.1.25
   NADP + Shikimate <-> NADPH + H+ + 3-Dehydroshikimate  (cytosol)
   Genes: peg.1472

5. ATP:shikimate 3-phosphotransferase, EC 2.7.1.71
   ATP + Shikimate <-> ADP + 3-phosphoshikimate  (cytosol)
   Genes: peg.1419

6. Phosphoenolpyruvate:3-phosphoshikimate, EC 2.5.1.19
   Phosphoenolpyruvate + 3-phosphoshikimate <-> Phosphate + H+ + 5-O--1-Carboxyvinyl-3-phosphoshikimate  (cytosol)
   Genes: peg.1350

7. 5-O-(1-Carboxyvinyl)-3-phosphoshikimate phosphate-lyase, EC 4.2.3.5
   5-O--1-Carboxyvinyl-3-phosphoshikimate -> Phosphate + H+ + Chorismate  (cytosol)
   Genes: peg.1352